One subsystem of 1496.5986.PATRIC.KEGGprot.bhi (csbl/cdifficile_diet_interactions), a genome-scale metabolic model of an organism or community that the file does not name: 8 reactions and 13 genes.
The model file names no subsystems; reactions are grouped by the subsystem or pathway that their identifiers have in BiGG, VMH, KEGG or MetaCyc, so a group may be only a fragment of its pathway.
Gene identifiers with a prefix, such as cdf:CD630_11530, appear to be sequence matches in KEGG and can belong to other species.

1. Glycerone-Phosphate Phosphate-Lyase (Methylglyoxal-Forming), EC 4.2.3.3
   Glycerone-phosphate => Phosphate + 2-Oxopropanal  (cytosol)
   Genes: cdf:CD630_11530

2. Lactoyl-CoA hydro-lyase, EC 4.2.1.54
   Lactoyl-CoA <=> Acrylyl-CoA + H2O  (cytosol)
   Genes: dmi:Desmer_1800 or cno:NT01CX_2368 or meg:DKB62_04100

3. Acetoacetyl-CoA:acetate CoA-transferase, EC 2.8.3.-, 2.8.3.8
   Acetate + Acetoacetyl-CoA <=> Acetyl-CoA + Acetoacetate  (cytosol)
   Genes: cdf:CD630_26780 or cdc:CD196_2518

4. 2-Hydroxybutyrate:NAD+ oxidoreductase, EC 1.1.1.27
   2-Hydroxybutyrate + NAD <=> NADH + H+ + 2-Oxobutyrate  (cytosol)
   Genes: cdf:CD630_21640

5. Propane-1,3-diol:NAD+ 1-oxidoreductase, EC 1.1.1.1, 1.1.1.202
   Propanal + NADH + H+ <=> Optal + NAD  (cytosol)
   Genes: pdc:CDIF630_02111

6. Propanoate:CoA ligase (ADP-forming), EC 6.2.1.13
   Propionate + ATP + CoA <=> ADP + Phosphate + Propionyl-CoA  (cytosol)
   Genes: tgg:A3K92_07265

7. PTAALT-RXN, EC 2.3.1.-, 2.3.1.222, 2.3.1.8
   Propionyl-CoA + Phosphate <=> Propionyl phosphate + CoA  (cytosol)
   Genes: rtg:NCTC13098_06494 or pdc:CDIF630_02124 or cdc:CD196_2524

8. ATP:propanoate phosphotransferase, EC 2.7.2.1, 2.7.2.15
   ATP + Propionate <=> ADP + Propionyl phosphate  (cytosol)
   Genes: cdf:CD630_11750

Subsystem: Propanoate metabolism